Metabolic pathways - Parascardovia denticolens (part 1 of 3)
KEGG pathway pdo01100
Organism: Parascardovia denticolens (Prokaryotes > Bacteria > Actinomycetota > Parascardovia)
Genes are placed on KEGG's reference pathway by orthology. The organism may not use every step.
Class: Pathway map

Fatty acid biosynthesis, elongation (module M00083, complete in this genome)
1. Acetyl-[acyl-carrier protein] + Malonyl-[acyl-carrier protein] <=> Acetoacetyl-[acp]. Acetyl-[acyl-carrier protein] + Malonyl-[acyl-carrier protein] <=> Acetoacetyl-[acp] + CO2 + Acyl-carrier protein (R04355, EC 2.3.1.-). Catalysed by fatty acid synthase, bacteria type: PSDT_1228.
2. Acetoacetyl-[acp] <=> (3R)-3-Hydroxybutanoyl-[acyl-carrier protein]. (3R)-3-Hydroxybutanoyl-[acyl-carrier protein] + NADP+ <=> Acetoacetyl-[acp] + NADPH + H+ (R04533, EC 2.3.1.-). Catalysed by fatty acid synthase, bacteria type: PSDT_1228.
3. (3R)-3-Hydroxybutanoyl-[acyl-carrier protein] <=> But-2-enoyl-[acyl-carrier protein]. (3R)-3-Hydroxybutanoyl-[acyl-carrier protein] <=> But-2-enoyl-[acyl-carrier protein] + H2O (R04428, EC 2.3.1.-). Catalysed by fatty acid synthase, bacteria type: PSDT_1228.
4. But-2-enoyl-[acyl-carrier protein] <=> Butyryl-[acp]. Butyryl-[acp] + NAD+ <=> But-2-enoyl-[acyl-carrier protein] + NADH + H+ (R04429, EC 2.3.1.-). Catalysed by fatty acid synthase, bacteria type: PSDT_1228.
5. Butyryl-[acp] + Malonyl-[acyl-carrier protein] <=> 3-Oxohexanoyl-[acp]. Butyryl-[acp] + Malonyl-[acyl-carrier protein] <=> 3-Oxohexanoyl-[acp] + CO2 + Acyl-carrier protein (R04952, EC 2.3.1.-). Catalysed by fatty acid synthase, bacteria type: PSDT_1228.
6. 3-Oxohexanoyl-[acp] <=> (3R)-3-Hydroxyhexanoyl-[acyl-carrier protein]. (3R)-3-Hydroxyhexanoyl-[acyl-carrier protein] + NADP+ <=> 3-Oxohexanoyl-[acp] + NADPH + H+ (R04953, EC 2.3.1.-). Catalysed by fatty acid synthase, bacteria type: PSDT_1228.
7. (3R)-3-Hydroxyhexanoyl-[acyl-carrier protein] <=> trans-Hex-2-enoyl-[acp]. (3R)-3-Hydroxyhexanoyl-[acyl-carrier protein] <=> trans-Hex-2-enoyl-[acp] + H2O (R04954, EC 2.3.1.-). Catalysed by fatty acid synthase, bacteria type: PSDT_1228.
8. trans-Hex-2-enoyl-[acp] <=> Hexanoyl-[acp]. Hexanoyl-[acp] + NAD+ <=> trans-Hex-2-enoyl-[acp] + NADH + H+ (R04955, EC 2.3.1.-). Catalysed by fatty acid synthase, bacteria type: PSDT_1228.
9. Hexanoyl-[acp] + Malonyl-[acyl-carrier protein] <=> 3-Oxooctanoyl-[acp]. Hexanoyl-[acp] + Malonyl-[acyl-carrier protein] <=> 3-Oxooctanoyl-[acp] + CO2 + Acyl-carrier protein (R04957, EC 2.3.1.-). Catalysed by fatty acid synthase, bacteria type: PSDT_1228.
10. 3-Oxooctanoyl-[acp] <=> (3R)-3-Hydroxyoctanoyl-[acyl-carrier protein]. (3R)-3-Hydroxyoctanoyl-[acyl-carrier protein] + NADP+ <=> 3-Oxooctanoyl-[acp] + NADPH + H+ (R04536, EC 2.3.1.-). Catalysed by fatty acid synthase, bacteria type: PSDT_1228.
11. (3R)-3-Hydroxyoctanoyl-[acyl-carrier protein] <=> trans-Oct-2-enoyl-[acp]. (3R)-3-Hydroxyoctanoyl-[acyl-carrier protein] <=> trans-Oct-2-enoyl-[acp] + H2O (R04537, EC 2.3.1.-). Catalysed by fatty acid synthase, bacteria type: PSDT_1228.
12. trans-Oct-2-enoyl-[acp] <=> Octanoyl-[acp]. Octanoyl-[acp] + NAD+ <=> trans-Oct-2-enoyl-[acp] + NADH + H+ (R04958, EC 2.3.1.-). Catalysed by fatty acid synthase, bacteria type: PSDT_1228.
13. Octanoyl-[acp] + Malonyl-[acyl-carrier protein] <=> 3-Oxodecanoyl-[acp]. Octanoyl-[acp] + Malonyl-[acyl-carrier protein] <=> 3-Oxodecanoyl-[acp] + CO2 + Acyl-carrier protein (R04960, EC 2.3.1.-). Catalysed by fatty acid synthase, bacteria type: PSDT_1228.
14. 3-Oxodecanoyl-[acp] <=> (3R)-3-Hydroxydecanoyl-[acyl-carrier protein]. (3R)-3-Hydroxydecanoyl-[acyl-carrier protein] + NADP+ <=> 3-Oxodecanoyl-[acp] + NADPH (R04534, EC 2.3.1.-). Catalysed by fatty acid synthase, bacteria type: PSDT_1228.
15. (3R)-3-Hydroxydecanoyl-[acyl-carrier protein] <=> trans-Dec-2-enoyl-[acp]. (3R)-3-Hydroxydecanoyl-[acyl-carrier protein] <=> trans-Dec-2-enoyl-[acp] + H2O (R04535, EC 2.3.1.-). Catalysed by fatty acid synthase, bacteria type: PSDT_1228.
16. trans-Dec-2-enoyl-[acp] <=> Decanoyl-[acp]. Decanoyl-[acp] + NAD+ <=> trans-Dec-2-enoyl-[acp] + NADH + H+ (R04961, EC 2.3.1.-). Catalysed by fatty acid synthase, bacteria type: PSDT_1228.
17. Decanoyl-[acp] + Malonyl-[acyl-carrier protein] <=> 3-Oxododecanoyl-[acp]. Decanoyl-[acp] + Malonyl-[acyl-carrier protein] <=> 3-Oxododecanoyl-[acp] + CO2 + Acyl-carrier protein (R04963, EC 2.3.1.-). Catalysed by fatty acid synthase, bacteria type: PSDT_1228.
18. 3-Oxododecanoyl-[acp] <=> (3R)-3-Hydroxydodecanoyl-[acyl-carrier protein]. (3R)-3-Hydroxydodecanoyl-[acyl-carrier protein] + NADP+ <=> 3-Oxododecanoyl-[acp] + NADPH + H+ (R04964, EC 2.3.1.-). Catalysed by fatty acid synthase, bacteria type: PSDT_1228.
19. (3R)-3-Hydroxydodecanoyl-[acyl-carrier protein] <=> trans-Dodec-2-enoyl-[acp]. (3R)-3-Hydroxydodecanoyl-[acyl-carrier protein] <=> trans-Dodec-2-enoyl-[acp] + H2O (R04965, EC 2.3.1.-). Catalysed by fatty acid synthase, bacteria type: PSDT_1228.
20. trans-Dodec-2-enoyl-[acp] <=> Dodecanoyl-[acyl-carrier protein]. Dodecanoyl-[acyl-carrier protein] + NAD+ <=> trans-Dodec-2-enoyl-[acp] + NADH + H+ (R04724, EC 2.3.1.-). Catalysed by fatty acid synthase, bacteria type: PSDT_1228.
21. Dodecanoyl-[acyl-carrier protein] + Malonyl-[acyl-carrier protein] <=> 3-Oxotetradecanoyl-[acp]. Dodecanoyl-[acyl-carrier protein] + Malonyl-[acyl-carrier protein] <=> 3-Oxotetradecanoyl-[acp] + CO2 + Acyl-carrier protein (R04726, EC 2.3.1.-). Catalysed by fatty acid synthase, bacteria type: PSDT_1228.
22. 3-Oxotetradecanoyl-[acp] <=> (3R)-3-Hydroxytetradecanoyl-[acyl-carrier protein]. (3R)-3-Hydroxytetradecanoyl-[acyl-carrier protein] + NADP+ <=> 3-Oxotetradecanoyl-[acp] + NADPH + H+ (R04566, EC 2.3.1.-). Catalysed by fatty acid synthase, bacteria type: PSDT_1228.
23. (3R)-3-Hydroxytetradecanoyl-[acyl-carrier protein] <=> trans-Tetradec-2-enoyl-[acp]. (3R)-3-Hydroxytetradecanoyl-[acyl-carrier protein] <=> trans-Tetradec-2-enoyl-[acp] + H2O (R04568, EC 2.3.1.-). Catalysed by fatty acid synthase, bacteria type: PSDT_1228.
24. trans-Tetradec-2-enoyl-[acp] <=> Tetradecanoyl-[acp]. Tetradecanoyl-[acp] + NAD+ <=> trans-Tetradec-2-enoyl-[acp] + NADH + H+ (R04966, EC 2.3.1.-). Catalysed by fatty acid synthase, bacteria type: PSDT_1228.
25. Tetradecanoyl-[acp] + Malonyl-[acyl-carrier protein] <=> 3-Oxohexadecanoyl-[acp]. Tetradecanoyl-[acp] + Malonyl-[acyl-carrier protein] <=> 3-Oxohexadecanoyl-[acp] + CO2 + Acyl-carrier protein (R04968, EC 2.3.1.-). Catalysed by fatty acid synthase, bacteria type: PSDT_1228.
26. 3-Oxohexadecanoyl-[acp] <=> (3R)-3-Hydroxypalmitoyl-[acyl-carrier protein]. (3R)-3-Hydroxypalmitoyl-[acyl-carrier protein] + NADP+ <=> 3-Oxohexadecanoyl-[acp] + NADPH + H+ (R04543, EC 2.3.1.-). Catalysed by fatty acid synthase, bacteria type: PSDT_1228.
27. (3R)-3-Hydroxypalmitoyl-[acyl-carrier protein] <=> trans-Hexadec-2-enoyl-[acp]. (3R)-3-Hydroxypalmitoyl-[acyl-carrier protein] <=> trans-Hexadec-2-enoyl-[acp] + H2O (R04544, EC 2.3.1.-). Catalysed by fatty acid synthase, bacteria type: PSDT_1228.
28. trans-Hexadec-2-enoyl-[acp] <=> Hexadecanoyl-[acp]. Hexadecanoyl-[acp] + NAD+ <=> trans-Hexadec-2-enoyl-[acp] + NADH + H+ (R04969, EC 2.3.1.-). Catalysed by fatty acid synthase, bacteria type: PSDT_1228.

Pentose phosphate pathway (Pentose phosphate cycle) (module M00004, complete in this genome)
1. beta-D-Glucose 6-phosphate <=> D-Glucono-1,5-lactone 6-phosphate. beta-D-Glucose 6-phosphate + NADP+ <=> D-Glucono-1,5-lactone 6-phosphate + NADPH + H+ (R02736, EC 1.1.1.363, 1.1.1.49). Catalysed by glucose-6-phosphate 1-dehydrogenase: PSDT_0062. Alternatively: beta-D-Glucose 6-phosphate + NAD+ <=> D-Glucono-1,5-lactone 6-phosphate + NADH + H+ (R10907, EC 1.1.1.363). Catalysed by glucose-6-phosphate 1-dehydrogenase: PSDT_0062.
2. D-Glucono-1,5-lactone 6-phosphate <=> 6-Phospho-D-gluconate. D-Glucono-1,5-lactone 6-phosphate + H2O <=> 6-Phospho-D-gluconate (R02035, EC 3.1.1.31). Catalysed by 6-phosphogluconolactonase: PSDT_0059.
3. 6-Phospho-D-gluconate <=> D-Ribulose 5-phosphate. 6-Phospho-D-gluconate + NADP+ <=> D-Ribulose 5-phosphate + CO2 + NADPH + H+ (R01528, EC 1.1.1.44). Catalysed by 6-phosphogluconate dehydrogenase: PSDT_0054. Alternatively: 6-Phospho-D-gluconate + NAD+ <=> D-Ribulose 5-phosphate + CO2 + NADH + H+ (R10221, EC 1.1.1.343). Catalysed by 6-phosphogluconate dehydrogenase: PSDT_0054.
4. D-Ribulose 5-phosphate <=> D-Xylulose 5-phosphate (R01529, EC 5.1.3.1). Catalysed by ribulose-phosphate 3-epimerase: PSDT_0784.
5. From the product of step 3: D-Ribulose 5-phosphate <=> D-Ribose 5-phosphate. D-Ribose 5-phosphate <=> D-Ribulose 5-phosphate (R01056, EC 5.3.1.6). Catalysed by ribose 5-phosphate isomerase A: PSDT_1171.
6. D-Ribose 5-phosphate + D-Xylulose 5-phosphate <=> Sedoheptulose 7-phosphate + D-Glyceraldehyde 3-phosphate. Sedoheptulose 7-phosphate + D-Glyceraldehyde 3-phosphate <=> D-Ribose 5-phosphate + D-Xylulose 5-phosphate (R01641, EC 2.2.1.1). Catalysed by transketolase: PSDT_0817.
7. Sedoheptulose 7-phosphate + D-Glyceraldehyde 3-phosphate <=> D-Erythrose 4-phosphate + D-Fructose 6-phosphate (R08575, EC 2.2.1.2). Catalysed by transaldolase: PSDT_0818.
8. D-Erythrose 4-phosphate + D-Xylulose 5-phosphate <=> D-Fructose 6-phosphate + D-Glyceraldehyde 3-phosphate. D-Fructose 6-phosphate + D-Glyceraldehyde 3-phosphate <=> D-Erythrose 4-phosphate + D-Xylulose 5-phosphate (R01067, EC 2.2.1.1). Catalysed by transketolase: PSDT_0817.
9. D-Fructose 6-phosphate <=> alpha-D-Glucose 6-phosphate. alpha-D-Glucose 6-phosphate <=> D-Fructose 6-phosphate (R13199, EC 5.3.1.9). Catalysed by glucose-6-phosphate isomerase: PSDT_0222.
10. alpha-D-Glucose 6-phosphate <=> beta-D-Glucose 6-phosphate (R02739, EC 5.3.1.9). Catalysed by glucose-6-phosphate isomerase: PSDT_0222.

De novo purine biosynthesis, PRPP + glutamine => IMP (module M00048, complete in this genome)
1. 5-Phospho-alpha-D-ribose 1-diphosphate + L-Glutamine <=> 5-Phosphoribosylamine. 5-Phosphoribosylamine + Diphosphate + L-Glutamate <=> L-Glutamine + 5-Phospho-alpha-D-ribose 1-diphosphate + H2O (R01072, EC 2.4.2.14). Catalysed by amidophosphoribosyltransferase: PSDT_0608.
2. 5-Phosphoribosylamine <=> 5'-Phosphoribosylglycinamide. ATP + 5-Phosphoribosylamine + Glycine <=> ADP + Orthophosphate + 5'-Phosphoribosylglycinamide (R04144, EC 6.3.4.13). Catalysed by phosphoribosylamine---glycine ligase: PSDT_0606.
3. 5'-Phosphoribosylglycinamide <=> 5'-Phosphoribosyl-N-formylglycinamide. Formate + ATP + 5'-Phosphoribosylglycinamide <=> ADP + Orthophosphate + 5'-Phosphoribosyl-N-formylglycinamide (R06974, EC 6.3.1.21). Catalysed by phosphoribosylglycinamide formyltransferase 2: PSDT_0611.
4. 5'-Phosphoribosyl-N-formylglycinamide <=> 2-(Formamido)-N1-(5'-phosphoribosyl)acetamidine. ATP + 5'-Phosphoribosyl-N-formylglycinamide + L-Glutamine + H2O <=> ADP + Orthophosphate + 2-(Formamido)-N1-(5'-phosphoribosyl)acetamidine + L-Glutamate (R04463, EC 6.3.5.3). Catalysed by phosphoribosylformylglycinamidine synthase: PSDT_0609.
5. 2-(Formamido)-N1-(5'-phosphoribosyl)acetamidine <=> Aminoimidazole ribotide. ATP + 2-(Formamido)-N1-(5'-phosphoribosyl)acetamidine <=> ADP + Orthophosphate + Aminoimidazole ribotide (R04208, EC 6.3.3.1). Catalysed by phosphoribosylformylglycinamidine cyclo-ligase: PSDT_0607.
6. Aminoimidazole ribotide <=> 5-Carboxyamino-1-(5-phospho-D-ribosyl)imidazole. ATP + Aminoimidazole ribotide + HCO3- <=> ADP + Orthophosphate + 5-Carboxyamino-1-(5-phospho-D-ribosyl)imidazole (R07404, EC 6.3.4.18). Catalysed by 5-(carboxyamino)imidazole ribonucleotide synthase: PSDT_0602.
7. 5-Carboxyamino-1-(5-phospho-D-ribosyl)imidazole <=> 1-(5-Phospho-D-ribosyl)-5-amino-4-imidazolecarboxylate (R07405, EC 5.4.99.18). Catalysed by 5-(carboxyamino)imidazole ribonucleotide mutase: PSDT_0601.
8. 1-(5-Phospho-D-ribosyl)-5-amino-4-imidazolecarboxylate <=> 1-(5'-Phosphoribosyl)-5-amino-4-(N-succinocarboxamide)-imidazole. ATP + 1-(5-Phospho-D-ribosyl)-5-amino-4-imidazolecarboxylate + L-Aspartate <=> ADP + Orthophosphate + 1-(5'-Phosphoribosyl)-5-amino-4-(N-succinocarboxamide)-imidazole (R04591, EC 6.3.2.6). Catalysed by phosphoribosylaminoimidazole-succinocarboxamide synthase: PSDT_0610.
9. 1-(5'-Phosphoribosyl)-5-amino-4-(N-succinocarboxamide)-imidazole <=> 1-(5'-Phosphoribosyl)-5-amino-4-imidazolecarboxamide. 1-(5'-Phosphoribosyl)-5-amino-4-(N-succinocarboxamide)-imidazole <=> Fumarate + 1-(5'-Phosphoribosyl)-5-amino-4-imidazolecarboxamide (R04559, EC 4.3.2.2). Catalysed by adenylosuccinate lyase: PSDT_0450.
10. 1-(5'-Phosphoribosyl)-5-amino-4-imidazolecarboxamide <=> 1-(5'-Phosphoribosyl)-5-formamido-4-imidazolecarboxamide. 10-Formyltetrahydrofolate + 1-(5'-Phosphoribosyl)-5-amino-4-imidazolecarboxamide <=> Tetrahydrofolate + 1-(5'-Phosphoribosyl)-5-formamido-4-imidazolecarboxamide (R04560, EC 2.1.2.3). Catalysed by phosphoribosylaminoimidazolecarboxamide formyltransferase / IMP cyclohydrolase: PSDT_0801.
11. 1-(5'-Phosphoribosyl)-5-formamido-4-imidazolecarboxamide <=> IMP. IMP + H2O <=> 1-(5'-Phosphoribosyl)-5-formamido-4-imidazolecarboxamide (R01127, EC 3.5.4.10). Catalysed by phosphoribosylaminoimidazolecarboxamide formyltransferase / IMP cyclohydrolase: PSDT_0801.

De novo pyrimidine biosynthesis, glutamine (+ PRPP) => UMP (module M00051, complete in this genome)
1. L-Glutamine <=> Carbamoyl phosphate. 2 ATP + L-Glutamine + HCO3- + H2O <=> 2 ADP + Orthophosphate + L-Glutamate + Carbamoyl phosphate (R00575, EC 6.3.5.5). Catalysed by carbamoyl-phosphate synthase large subunit: PSDT_0757; carbamoyl-phosphate synthase small subunit: PSDT_0756.
2. Carbamoyl phosphate <=> N-Carbamoyl-L-aspartate. Carbamoyl phosphate + L-Aspartate <=> Orthophosphate + N-Carbamoyl-L-aspartate (R01397, EC 2.1.3.2). Catalysed by aspartate carbamoyltransferase catalytic subunit: PSDT_0836; aspartate carbamoyltransferase regulatory subunit: PSDT_0835.
3. N-Carbamoyl-L-aspartate <=> (S)-Dihydroorotate. (S)-Dihydroorotate + H2O <=> N-Carbamoyl-L-aspartate (R01993, EC 3.5.2.3). Catalysed by dihydroorotase: PSDT_0834.
4. (S)-Dihydroorotate <=> Orotate. (S)-Dihydroorotate + Quinone <=> Orotate + Hydroquinone (R01868, EC 1.3.5.2). Catalysed by dihydroorotate dehydrogenase: PSDT_0374. Alternatively: (S)-Dihydroorotate + NAD+ <=> Orotate + H+ + NADH (R01869, EC 1.3.1.14). Catalysed by dihydroorotate dehydrogenase electron transfer subunit: PSDT_0832; dihydroorotate dehydrogenase (NAD+) catalytic subunit: PSDT_0831.
5. Orotate + 5-Phospho-alpha-D-ribose 1-diphosphate <=> Orotidine 5'-phosphate. Orotidine 5'-phosphate + Diphosphate <=> Orotate + 5-Phospho-alpha-D-ribose 1-diphosphate (R01870, EC 2.4.2.10). Catalysed by orotate phosphoribosyltransferase: PSDT_0830, PSDT_1037.
6. Orotidine 5'-phosphate <=> UMP. Orotidine 5'-phosphate <=> UMP + CO2 (R00965, EC 4.1.1.23). Catalysed by orotidine-5'-phosphate decarboxylase: PSDT_0833, PSDT_1214.

UDP-MurNAc biosynthesis, Fru-6P => UDP-MurNAc (module M00995, complete in this genome)
1. D-Fructose 6-phosphate <=> D-Glucosamine 6-phosphate. L-Glutamine + D-Fructose 6-phosphate <=> L-Glutamate + D-Glucosamine 6-phosphate (R00768, EC 2.6.1.16). Catalysed by glutamine---fructose-6-phosphate transaminase (isomerizing): PSDT_1055.
2. D-Glucosamine 6-phosphate <=> alpha-D-Glucosamine 1-phosphate. alpha-D-Glucosamine 1-phosphate <=> D-Glucosamine 6-phosphate (R02060, EC 5.4.2.10). Catalysed by phosphoglucosamine mutase: PSDT_1204.
3. alpha-D-Glucosamine 1-phosphate <=> N-Acetyl-alpha-D-glucosamine 1-phosphate. Acetyl-CoA + alpha-D-Glucosamine 1-phosphate <=> CoA + N-Acetyl-alpha-D-glucosamine 1-phosphate (R05332, EC 2.3.1.157). Catalysed by bifunctional UDP-N-acetylglucosamine pyrophosphorylase / glucosamine-1-phosphate N-acetyltransferase: PSDT_0527.
4. N-Acetyl-alpha-D-glucosamine 1-phosphate <=> UDP-N-acetyl-alpha-D-glucosamine. UTP + N-Acetyl-alpha-D-glucosamine 1-phosphate <=> Diphosphate + UDP-N-acetyl-alpha-D-glucosamine (R00416, EC 2.7.7.23). Catalysed by bifunctional UDP-N-acetylglucosamine pyrophosphorylase / glucosamine-1-phosphate N-acetyltransferase: PSDT_0527.
5. UDP-N-acetyl-alpha-D-glucosamine <=> UDP-N-acetyl-3-(1-carboxyvinyl)-D-glucosamine. Phosphoenolpyruvate + UDP-N-acetyl-alpha-D-glucosamine <=> UDP-N-acetyl-3-(1-carboxyvinyl)-D-glucosamine + Orthophosphate (R00660, EC 2.5.1.7). Catalysed by UDP-N-acetylglucosamine 1-carboxyvinyltransferase: PSDT_0258.
6. UDP-N-acetyl-3-(1-carboxyvinyl)-D-glucosamine <=> UDP-N-acetylmuramate. UDP-N-acetylmuramate + NAD+ <=> UDP-N-acetyl-3-(1-carboxyvinyl)-D-glucosamine + NADH + H+ (R03191, EC 1.3.1.98). Catalysed by UDP-N-acetylmuramate dehydrogenase: PSDT_1237. Alternatively: UDP-N-acetylmuramate + NADP+ <=> UDP-N-acetyl-3-(1-carboxyvinyl)-D-glucosamine + NADPH + H+ (R03192, EC 1.3.1.98). Catalysed by UDP-N-acetylmuramate dehydrogenase: PSDT_1237.

Glycolysis, core module involving three-carbon compounds (module M00002, complete in this genome)
1. Glycerone phosphate <=> D-Glyceraldehyde 3-phosphate. D-Glyceraldehyde 3-phosphate <=> Glycerone phosphate (R01015, EC 5.3.1.1). Catalysed by triosephosphate isomerase (TIM): PSDT_0820.
2. D-Glyceraldehyde 3-phosphate <=> 3-Phospho-D-glyceroyl phosphate. D-Glyceraldehyde 3-phosphate + Orthophosphate + NAD+ <=> 3-Phospho-D-glyceroyl phosphate + NADH + H+ (R01061, EC 1.2.1.12). Catalysed by glyceraldehyde 3-phosphate dehydrogenase (phosphorylating): PSDT_0651.
3. 3-Phospho-D-glyceroyl phosphate <=> 3-Phospho-D-glycerate. ATP + 3-Phospho-D-glycerate <=> ADP + 3-Phospho-D-glyceroyl phosphate (R01512, EC 2.7.2.3). Catalysed by phosphoglycerate kinase: PSDT_0821.
4. 3-Phospho-D-glycerate <=> 2-Phospho-D-glycerate. 2-Phospho-D-glycerate <=> 3-Phospho-D-glycerate (R01518, EC 5.4.2.11). Catalysed by 2,3-bisphosphoglycerate-dependent phosphoglycerate mutase: PSDT_1143.
5. 2-Phospho-D-glycerate <=> Phosphoenolpyruvate. 2-Phospho-D-glycerate <=> Phosphoenolpyruvate + H2O (R00658, EC 4.2.1.11). Catalysed by enolase 1/2/3: PSDT_0963.
6. Phosphoenolpyruvate <=> Pyruvate. ATP + Pyruvate <=> ADP + Phosphoenolpyruvate (R00200, EC 2.7.1.40). Catalysed by pyruvate kinase: PSDT_0927.

UDP-Glc biosynthesis, Glc => UDP-Glc (module M00549, complete in this genome)
1. alpha-D-Glucose <=> alpha-D-Glucose 6-phosphate. ATP + alpha-D-Glucose <=> ADP + alpha-D-Glucose 6-phosphate (R01786, EC 2.7.1.2). Catalysed by glucokinase: PSDT_0729. Alternatively: Polyphosphate + alpha-D-Glucose <=> Polyphosphate + alpha-D-Glucose 6-phosphate (R02189, EC 2.7.1.63). Catalysed by polyphosphate glucokinase: PSDT_0990.
2. alpha-D-Glucose 6-phosphate <=> D-Glucose 1-phosphate. D-Glucose 1-phosphate <=> alpha-D-Glucose 6-phosphate (R00959, EC 5.4.2.2). Catalysed by phosphoglucomutase: PSDT_1019.
3. D-Glucose 1-phosphate <=> UDP-glucose. UTP + D-Glucose 1-phosphate <=> Diphosphate + UDP-glucose (R00289, EC 2.7.7.9). Catalysed by UTP--glucose-1-phosphate uridylyltransferase: PSDT_0796.

Galactose degradation, Leloir pathway, galactose => alpha-D-glucose-1P (module M00632, complete in this genome)
1. D-Galactose <=> alpha-D-Galactose (R10619, EC 5.1.3.3). Catalysed by aldose 1-epimerase: PSDT_0649.
2. alpha-D-Galactose <=> alpha-D-Galactose 1-phosphate. ATP + alpha-D-Galactose <=> ADP + alpha-D-Galactose 1-phosphate (R01092, EC 2.7.1.6). Catalysed by galactokinase: PSDT_1184.
3. alpha-D-Galactose 1-phosphate + UDP-glucose <=> UDP-alpha-D-galactose + D-Glucose 1-phosphate. UDP-glucose + alpha-D-Galactose 1-phosphate <=> D-Glucose 1-phosphate + UDP-alpha-D-galactose (R00955, EC 2.7.7.12). Catalysed by UDPglucose--hexose-1-phosphate uridylyltransferase: PSDT_1185.
4. UDP-alpha-D-galactose <=> UDP-glucose. UDP-glucose <=> UDP-alpha-D-galactose (R00291, EC 5.1.3.2). Catalysed by UDP-glucose 4-epimerase: PSDT_1131.

C10-C20 isoprenoid biosynthesis, bacteria (module M00364, complete in this genome)
1. Dimethylallyl diphosphate + Isopentenyl diphosphate <=> Geranyl diphosphate. Dimethylallyl diphosphate + Isopentenyl diphosphate <=> Diphosphate + Geranyl diphosphate (R01658, EC 2.5.1.1). Catalysed by geranylgeranyl diphosphate synthase, type I: PSDT_0733.
2. Geranyl diphosphate + Isopentenyl diphosphate <=> trans,trans-Farnesyl diphosphate. Geranyl diphosphate + Isopentenyl diphosphate <=> Diphosphate + trans,trans-Farnesyl diphosphate (R02003, EC 2.5.1.10). Catalysed by geranylgeranyl diphosphate synthase, type I: PSDT_0733.
3. trans,trans-Farnesyl diphosphate + Isopentenyl diphosphate <=> Geranylgeranyl diphosphate. trans,trans-Farnesyl diphosphate + Isopentenyl diphosphate <=> Diphosphate + Geranylgeranyl diphosphate (R02061, EC 2.5.1.29). Catalysed by geranylgeranyl diphosphate synthase, type I: PSDT_0733.

Arginine biosynthesis, ornithine => arginine (module M00844, complete in this genome)
1. Carbamoyl phosphate + L-Ornithine <=> L-Citrulline. Carbamoyl phosphate + L-Ornithine <=> Orthophosphate + L-Citrulline (R01398, EC 2.1.3.3). Catalysed by ornithine carbamoyltransferase: PSDT_0372.
2. L-Citrulline + L-Aspartate <=> N-(L-Arginino)succinate. ATP + L-Citrulline + L-Aspartate <=> AMP + Diphosphate + N-(L-Arginino)succinate (R01954, EC 6.3.4.5). Catalysed by argininosuccinate synthase: PSDT_0514.
3. N-(L-Arginino)succinate <=> L-Arginine + Fumarate. N-(L-Arginino)succinate <=> Fumarate + L-Arginine (R01086, EC 4.3.2.1). Catalysed by argininosuccinate lyase: PSDT_0515.

Cysteine biosynthesis, serine => cysteine (module M00021, complete in this genome)
1. L-Serine <=> O-Acetyl-L-serine. L-Serine + Acetyl-CoA <=> O-Acetyl-L-serine + CoA (R00586, EC 2.3.1.30). Catalysed by serine O-acetyltransferase: PSDT_1513.
2. O-Acetyl-L-serine + Hydrogen sulfide <=> L-Cysteine. O-Acetyl-L-serine + Hydrogen sulfide <=> L-Cysteine + Acetate (R00897, EC 2.5.1.47). Catalysed by cysteine synthase: PSDT_1514.

Phosphate acetyltransferase-acetate kinase pathway, acetyl-CoA => acetate (module M00579, complete in this genome)
1. Acetyl-CoA <=> Acetyl phosphate. Acetyl-CoA + Orthophosphate <=> CoA + Acetyl phosphate (R00230, EC 2.3.1.8). Catalysed by phosphate acetyltransferase: PSDT_0918.
2. Acetyl phosphate <=> Acetate. ATP + Acetate <=> ADP + Acetyl phosphate (R00315, EC 2.7.2.1). Catalysed by acetate kinase: PSDT_0919.

Glycogen degradation, glycogen => glucose-6P (module M00855, complete in this genome)
1. Starch <=> D-Glucose 1-phosphate. Starch + Orthophosphate <=> Amylose + D-Glucose 1-phosphate (R02111, EC 2.4.1.1). Catalysed by glycogen phosphorylase: PSDT_1511; 4-alpha-glucanotransferase: PSDT_1349; pullulanase: PSDT_0167, PSDT_1293.
2. D-Glucose 1-phosphate <=> D-Glucose 6-phosphate (R08639, EC 5.4.2.2). Catalysed by phosphoglucomutase: PSDT_1019.

Tetrahydrofolate biosynthesis, GTP => THF (module M00126, partly present)
1. GTP <=> Formamidopyrimidine nucleoside triphosphate. GTP + H2O <=> Formamidopyrimidine nucleoside triphosphate (R00428, EC 3.5.4.16). Catalysed by GTP cyclohydrolase IA: PSDT_1123.
2. Formamidopyrimidine nucleoside triphosphate <=> 2,5-Diaminopyrimidine nucleoside triphosphate. Formamidopyrimidine nucleoside triphosphate + H2O <=> 2,5-Diaminopyrimidine nucleoside triphosphate + Formate (R05046, EC 3.5.4.16). Catalysed by GTP cyclohydrolase IA: PSDT_1123.
3. 2,5-Diaminopyrimidine nucleoside triphosphate <=> 2,5-Diamino-6-(5'-triphosphoryl-3',4'-trihydroxy-2'-oxopentyl)-amino-4-oxopyrimidine (R05048, EC 3.5.4.16). Catalysed by GTP cyclohydrolase IA: PSDT_1123.
4. 2,5-Diamino-6-(5'-triphosphoryl-3',4'-trihydroxy-2'-oxopentyl)-amino-4-oxopyrimidine <=> 7,8-Dihydroneopterin 3'-triphosphate. 7,8-Dihydroneopterin 3'-triphosphate + H2O <=> 2,5-Diamino-6-(5'-triphosphoryl-3',4'-trihydroxy-2'-oxopentyl)-amino-4-oxopyrimidine (R04639, EC 3.5.4.16). Catalysed by GTP cyclohydrolase IA: PSDT_1123.
5. 7,8-Dihydroneopterin 3'-triphosphate <=> Dihydroneopterin phosphate. Reaction R04638. No gene is listed for this step.
6. Dihydroneopterin phosphate <=> 7,8-Dihydroneopterin. Reaction R04621. No gene is listed for this step.
7. 7,8-Dihydroneopterin <=> 6-(Hydroxymethyl)-7,8-dihydropterin. 7,8-Dihydroneopterin <=> Glycolaldehyde + 6-(Hydroxymethyl)-7,8-dihydropterin (R03504, EC 4.1.2.25). Catalysed by dihydroneopterin aldolase / 2-amino-4-hydroxy-6-hydroxymethyldihydropteridine diphosphokinase: PSDT_1121.
8. 6-(Hydroxymethyl)-7,8-dihydropterin <=> 6-Hydroxymethyl-7,8-dihydropterin diphosphate. ATP + 6-(Hydroxymethyl)-7,8-dihydropterin <=> AMP + 6-Hydroxymethyl-7,8-dihydropterin diphosphate (R03503, EC 2.7.6.3). Catalysed by dihydroneopterin aldolase / 2-amino-4-hydroxy-6-hydroxymethyldihydropteridine diphosphokinase: PSDT_1121.
9. From the product of step 7: 6-(Hydroxymethyl)-7,8-dihydropterin <=> Dihydropteroate. 6-(Hydroxymethyl)-7,8-dihydropterin + 4-Aminobenzoate <=> Dihydropteroate + H2O (R03066, EC 2.5.1.15). Catalysed by dihydropteroate synthase: PSDT_1122.
10. From the product of step 8: 6-Hydroxymethyl-7,8-dihydropterin diphosphate <=> Dihydropteroate. 6-Hydroxymethyl-7,8-dihydropterin diphosphate + 4-Aminobenzoate <=> Diphosphate + Dihydropteroate (R03067, EC 2.5.1.15). Catalysed by dihydropteroate synthase: PSDT_1122.
11. Dihydropteroate <=> Dihydrofolate. ATP + Dihydropteroate + L-Glutamate <=> ADP + Orthophosphate + Dihydrofolate (R02237, EC 6.3.2.12, 6.3.2.17). Catalysed by dihydrofolate synthase / folylpolyglutamate synthase: PSDT_0643.
12. Dihydrofolate <=> Tetrahydrofolate. Tetrahydrofolate + NAD+ <=> Dihydrofolate + NADH + H+ (R00936, EC 1.5.1.3). Catalysed by dihydrofolate reductase: PSDT_1133. Alternatively: Tetrahydrofolate + NADP+ <=> Dihydrofolate + NADPH + H+ (R00939, EC 1.5.1.3). Catalysed by dihydrofolate reductase: PSDT_1133.

Reductive pentose phosphate cycle (Calvin cycle) (module M00165, partly present)
1. CO2 + D-Ribulose 1,5-bisphosphate <=> 3-Phospho-D-glycerate. Reaction R00024. No gene is listed for this step.
2. 3-Phospho-D-glycerate <=> 3-Phospho-D-glyceroyl phosphate. Reaction R01512 (PSDT_0821), as in step 3 of module M00002.
3. 3-Phospho-D-glyceroyl phosphate <=> D-Glyceraldehyde 3-phosphate. Reaction R01061 (PSDT_0651), as in step 2 of module M00002.
4. D-Glyceraldehyde 3-phosphate <=> Glycerone phosphate. Reaction R01015 (PSDT_0820), as in step 1 of module M00002.
5. D-Glyceraldehyde 3-phosphate + Glycerone phosphate <=> D-Fructose 1,6-bisphosphate. D-Fructose 1,6-bisphosphate <=> Glycerone phosphate + D-Glyceraldehyde 3-phosphate (R01068, EC 4.1.2.13). Catalysed by fructose-bisphosphate aldolase, class II: PSDT_0080.
6. D-Fructose 1,6-bisphosphate <=> D-Fructose 6-phosphate. Reaction R00762. No gene is listed for this step.
7. D-Fructose 6-phosphate + D-Glyceraldehyde 3-phosphate <=> D-Erythrose 4-phosphate + D-Xylulose 5-phosphate. Reaction R01067 (PSDT_0817), as in step 8 of module M00004.
8. D-Erythrose 4-phosphate + Glycerone phosphate <=> Sedoheptulose 1,7-bisphosphate. Sedoheptulose 1,7-bisphosphate <=> Glycerone phosphate + D-Erythrose 4-phosphate (R01829, EC 4.1.2.13). Catalysed by fructose-bisphosphate aldolase, class II: PSDT_0080.
9. From the product of step 7: D-Erythrose 4-phosphate + D-Fructose 6-phosphate <=> Sedoheptulose 7-phosphate + D-Glyceraldehyde 3-phosphate. Reaction R08575 (PSDT_0818), as in step 7 of module M00004.
10. From the product of step 8: Sedoheptulose 1,7-bisphosphate <=> Sedoheptulose 7-phosphate. Reaction R01845. No gene is listed for this step.
11. Sedoheptulose 7-phosphate + D-Glyceraldehyde 3-phosphate <=> D-Ribose 5-phosphate + D-Xylulose 5-phosphate. Reaction R01641 (PSDT_0817), as in step 6 of module M00004.
12. D-Ribose 5-phosphate <=> D-Ribulose 5-phosphate. Reaction R01056 (PSDT_1171), as in step 5 of module M00004.
13. From the product of step 11: D-Xylulose 5-phosphate <=> D-Ribulose 5-phosphate. Reaction R01529 (PSDT_0784), as in step 4 of module M00004.
14. D-Ribulose 5-phosphate <=> D-Ribulose 1,5-bisphosphate. Reaction R01523. No gene is listed for this step.

C5 isoprenoid biosynthesis, mevalonate pathway (module M00095, partly present)
1. Acetyl-CoA <=> Acetoacetyl-CoA. 2 Acetyl-CoA <=> CoA + Acetoacetyl-CoA (R00238, EC 2.3.1.9). Catalysed by acetyl-CoA C-acetyltransferase: PSDT_1157.
2. Acetoacetyl-CoA + Acetyl-CoA <=> (S)-3-Hydroxy-3-methylglutaryl-CoA. (S)-3-Hydroxy-3-methylglutaryl-CoA + CoA <=> Acetyl-CoA + H2O + Acetoacetyl-CoA (R01978, EC 2.3.3.10). Catalysed by hydroxymethylglutaryl-CoA synthase: PSDT_1155.
3. (S)-3-Hydroxy-3-methylglutaryl-CoA <=> (R)-Mevalonate. Reaction R02082. No gene is listed for this step.
4. (R)-Mevalonate <=> (R)-5-Phosphomevalonate. ATP + (R)-Mevalonate <=> ADP + (R)-5-Phosphomevalonate (R02245, EC 2.7.1.36). Catalysed by mevalonate kinase: PSDT_1532.
5. (R)-5-Phosphomevalonate <=> (R)-5-Diphosphomevalonate. ATP + (R)-5-Phosphomevalonate <=> ADP + (R)-5-Diphosphomevalonate (R03245, EC 2.7.4.2). Catalysed by phosphomevalonate kinase: PSDT_1530.
6. (R)-5-Diphosphomevalonate <=> Isopentenyl diphosphate. ATP + (R)-5-Diphosphomevalonate <=> ADP + Orthophosphate + Isopentenyl diphosphate + CO2 (R01121, EC 4.1.1.33). Catalysed by diphosphomevalonate decarboxylase: PSDT_1531.
7. Isopentenyl diphosphate <=> Dimethylallyl diphosphate (R01123, EC 5.3.3.2). Catalysed by isopentenyl-diphosphate Delta-isomerase: PSDT_1526.

Guanine ribonucleotide biosynthesis, IMP => GDP,GTP (module M00050, partly present)
1. IMP <=> Xanthosine 5'-phosphate. IMP + NAD+ + H2O <=> Xanthosine 5'-phosphate + NADH + H+ (R01130, EC 1.1.1.205). Catalysed by IMP dehydrogenase: PSDT_0773, PSDT_1077.
2. Xanthosine 5'-phosphate <=> GMP. ATP + Xanthosine 5'-phosphate + Ammonia <=> AMP + Diphosphate + GMP (R01230, EC 6.3.5.2). Catalysed by GMP synthase (glutamine-hydrolysing): PSDT_0369, PSDT_0915. Alternatively: ATP + Xanthosine 5'-phosphate + L-Glutamine + H2O <=> AMP + Diphosphate + GMP + L-Glutamate (R01231, EC 6.3.5.2). Catalysed by GMP synthase (glutamine-hydrolysing): PSDT_0369, PSDT_0915.
3. GMP <=> GDP. ATP + GMP <=> ADP + GDP (R00332, EC 2.7.4.8). Catalysed by guanylate kinase: PSDT_1213.
4. GDP <=> GTP. Reaction R00330. No gene is listed for this step.
